One subsystem of Lactobacillus rhamnosus strain Lrh7 (Tjmoutinho/Lactobacillus), a genome-scale metabolic model of Lacticaseibacillus rhamnosus: 3 reactions and 7 genes.
The model file names no subsystems; reactions are grouped by the subsystem or pathway that their identifiers have in BiGG, VMH, KEGG or MetaCyc, so a group may be only a fragment of its pathway.

- ATP + D-fructose-6-phosphate <=> ADP + H+ + D-fructose-1,6-bisphosphate in the cytosol. ATP:D-fructose-6-phosphate 1-phosphotransferase (EC 2.7.1.11), encoded by 47715_._152_._peg_._49 or 47715_._152_._peg_._357.
- H2O + D-fructose-1,6-bisphosphate => Phosphate + D-fructose-6-phosphate in the cytosol. D-Fructose-1,6-bisphosphate 1-phosphohydrolase (EC 3.1.3.11), encoded by 47715_._152_._peg_._2487 or (47715_._152_._peg_._358 or 47715_._152_._peg_._359).
- D-fructose-1,6-bisphosphate <=> Glycerone-phosphate + Glyceraldehyde3-phosphate in the cytosol. D-fructose-1,6-bisphosphate D-glyceraldehyde-3-phosphate-lyase (glycerone-phosphate-forming) (EC 4.1.2.13), encoded by 47715_._152_._peg_._1600 or 47715_._152_._peg_._1903.

Genes: 47715_._152_._peg_._49, 47715_._152_._peg_._357, 47715_._152_._peg_._2487, 47715_._152_._peg_._358, 47715_._152_._peg_._359, 47715_._152_._peg_._1600, 47715_._152_._peg_._1903

Subsystem: Methane metabolism